One subsystem of AGORA2 Enterococcus faecalis HEF39, a genome-scale metabolic model of Enterococcus faecalis HEF39, version 2.01: 3 reactions and 3 genes.

1. Superoxide Dismutase, EC 1.15.1.1
   2 H+ + 2 superoxide -> Hydrogen peroxide + O2  (cytosol)
   Genes: SC5_RS05710

2. hydrogen peroxide reductase (thioredoxin), EC 1.11.1.7
   Hydrogen peroxide + Reduced thioredoxin -> 2 H2O + Oxidized thioredoxin  (cytosol)
   Genes: SC5_RS10390

3. Hydrogen-Peroxide:Hydrogen-Peroxide Oxidoreductase Ec:1.11.1.6
   2 Hydrogen peroxide -> 2 H2O + O2  (cytosol)
   Genes: SC5_RS10990

Genes: SC5_RS05710, SC5_RS10390, SC5_RS10990

Subsystem: ROS detoxification